One subsystem of AGORA2 Streptococcus mutans M230, a genome-scale metabolic model of Streptococcus mutans M230, version 2.01: 162 reactions and 122 genes.

1. Demand for ATP, Cytosolic
   ATP + H2O → ADP + H+ + phosphate  (cytosol)
   MetaNetX MNXR892

2. DNA replication
   → DNA replication  (cytosol)
   Genes: (WP_002263166.1 or SMU108_RS01375 or WP_002269755.1) and (WP_011074552.1 or SMU108_RS0109270) and SMU108_RS01855 and (dnaA or SMU108_RS05880) and unknown gene and (SMU108_RS08130 or WP_019320363.1) and SMU108_RS07100 and unknown gene and SMU108_RS05850 and SMU108_RS07000 and SMU108_RS07860 and SMU108_RS07785 and SMU108_RS07015 and (WP_002266856.1 or SMU108_RS02625) and (I6L88_RS00510 or SMU108_RS05285 or WP_002269471.1) and SMU108_RS05885 and (SMU108_RS02630 or WP_002262562.1) and SMU108_RS08835 and SMU108_RS05465 and SMU108_RS07245 and SMU108_RS09070 and unknown gene and SMU108_RS04750

3. Protein biosynthesis
   → Protein biosynthesis  (cytosol)
   Genes: SMU108_RS03645 and SMU108_RS05570 and SMU108_RS01420 and SMU108_RS08590 and SMU108_RS02100 and SMU108_RS01470 and SMU108_RS05930 and SMU108_RS03535 and SMU108_RS08585 and SMU108_RS04230 and SMU108_RS07480 and SMU108_RS04430 and SMU108_RS03605 and (SMU108_RS08925 or SMU108_RS04020 or SMU108_RS05595) and SMU108_RS05290 and SMU108_RS03530 and SMU108_RS07095 and SMU108_RS08405 and SMU108_RS03650 and SMU108_RS03560 and SMU108_RS03575 and SMU108_RS08855 and SMU108_RS03795 and SMU108_RS04025 and unknown gene and SMU108_RS03500 and SMU108_RS01940 and SMU108_RS00595 and (fmt or SMU108_RS04755) and SMU108_RS07670 and SMU108_RS03615 and SMU108_RS03655 and SMU108_RS00670 and SMU108_RS00330 and SMU108_RS03685 and SMU108_RS05120 and SMU108_RS03895 and SMU108_RS04420 and SMU108_RS03625 and SMU108_RS03570 and SMU108_RS02090 and SMU108_RS03580 and SMU108_RS03635 and SMU108_RS07620 and SMU108_RS03585 and SMU108_RS02095 and SMU108_RS03525 and SMU108_RS03630 and SMU108_RS05380 and SMU108_RS03555 and SMU108_RS03445 and SMU108_RS00385 and SMU108_RS05280 and SMU108_RS03595 and SMU108_RS08070 and SMU108_RS04235 and SMU108_RS03245 and SMU108_RS03610 and SMU108_RS03880 and SMU108_RS03590 and SMU108_RS01945 and SMU108_RS00965 and SMU108_RS01750 and SMU108_RS03515 and SMU108_RS07085 and SMU108_RS03600 and SMU108_RS00390 and (SMU108_RS04040 or SMU108_RS02085) and SMU108_RS04560 and SMU108_RS04035 and SMU108_RS03565 and SMU108_RS03620 and SMU108_RS02230 and SMU108_RS05190 and SMU108_RS00900 and SMU108_RS03640 and SMU108_RS05195

4. RNA transcription
   → RNA transcription  (cytosol)
   Genes: SMU108_RS06540 and SMU108_RS07120 and SMU108_RS07635 and (rnc or SMU108_RS07105) and SMU108_RS07115 and unknown genes and SMU108_RS04925 and SMU108_RS04545 and SMU108_RS00890 and SMU108_RS00885 and (WP_002262511.1 or SMU108_RS05100) and SMU108_RS03520

Boundary reactions, cytosol, leaves the system: 2-(Hydroxymethyl)phenol; 5-Methylthio-D-ribose; Hydroquinone; teichuronic acid (GlcA + GalNac, 45 repeating unit).

Boundary reactions, cytosol, both ways: 4,5-dihydroxy-2,3-pentanedione; Produced biomass; Peptidoglycan polymer (n-1 subunits).

Boundary reactions, extracellular space, both ways: meso-2,6-Diaminoheptanedioate; 4-Aminobenzoate; 4-Amino-5-hydroxymethyl-2-methylpyrimidine; 7-Aminoclonazepam; chenodeoxycholate; L-cysteate(1-); Acetate; Acetaldehyde; N-acetyl-D-glucosamine; (R)-Acetoin; Adenine; Adenosylcobalamin; L-alanine; L-alanyl-L-aspartate; L-alanyl-L-glutamine; L-alanyl-L-glutamate; L-alanylglycine; L-alanyl-L-histidine; L-alanyl-L-leucine; L-alanyl-L-threonine; 7-Amino Nitrozepam; L-arabinose; Arbutin; L-arginine; Arsenobetaine; L-aspartate; Biotin; butanesulfonate; benzoate; Benzamide; calcium(2+); Cadmium; cellobiose; L-cysteinylglycine; Chloramphenicol; Choline; Cholate; Choline sulfate; Chloride; Carbon dioxide; Co2+; L-Carnitine; crotonobetaine; Cu2+; L-cysteine; Clonazepam; Gemcitabine; 2,2-Difluorodeoxyuridine; glycochenodeoxycholate; Diacetyl; ethanesulfonate; Ethanol; Fe2+; Fe3+; Folate; Formate; D-Fructose; D-Galactose; galactitol; D-Glucosamine; gamma-butyrobetaine; glycocholate; D-glucose; L-glutamine; L-glutamate; Glycine; Glycyl-L-asparagine; Glycyl-L-aspartate; glycine betaine; Gly-Cys; Glycyl-L-glutamine; Glycyl-L-glutamate; Glycylleucine; Glycyl-L-methionine; Glycylphenylalanine; Glycylproline; Glycyl-L-tyrosine; Guanine; proton; Water; Hydrogen sulfide; hexanesulfonate; Hg2+; L-histidine; L-isoleucine; Chicory inulin; Isethionic acid; potassium; Kestose (2 fru, 1 glc inulin-type fructo-oligosaccharide); Kestopentaose (4 fru, 1 glc inulin-type fructo-oligosaccharide); Kestotetraose (3 fru, 1 glc inulin-type fructo-oligosaccharide); L-lactate; Lactose; L-leucine; L-lysine; Maltose; Maltohexaose; maltotriose; D-Mannose; Melibiose; D-Methionine; L-methionine; L-methionyl-L-alanine; L-methionine-R-sulfoxide; L-Methionine Sulfoxide; magnesium; Mn2+; D-Mannitol; 3-(n-Morpholino)Propanesulfonic Acid; methanesulfonate; Nicotinate; Nicotinamide; Nitrosochloramphenicol; Ammonium; NMN; Nitrazepam, Benzalin, Neozepam; O2; Lead; L-phenylalanine; Protoheme; hydrogenphosphate; (R)-Pantothenate; L-proline; Putrescine; Pyridoxamine; Pyridoxine; Ubiquinone-8; Raffinose; Riboflavin; Salicin; D-glucitol; L-serine; sulfate; Spermidine; starch, structure 1 (1,6-{7[1,4-Glc], 4[1,4-Glc]}); starch, structure 2 (1,6-{2[1,4-Glc], [1,4-Glc]}); Succinate; Sucrose; sulfoacetate; Taurine; taurocholate; taurochenodeoxycholate; Thiamin; L-threonine; Trehalose; L-tryptophan; L-tyrosine; uracil; L-valine; xylitol.

Boundary reactions, extracellular space, both ways: Zinc.

Subsystem: Exchange/demand reaction